De Novo Triacylglycerol Biosynthesis TG(i-15:0/16:0/18:3(6Z,9Z,12Z)) (SMP0085611, PW086630)

Organism: Caenorhabditis elegans
Category: Metabolite Pathway / Metabolic

Summary
A triglyceride (TG, triacylglycerol, TAG, or triacylglyceride) is an ester derived from glycerol and three fatty acids. Triglycerides are the main constituents of body fat in humans and other animals, as well as vegetable fat (Wikipedia). De novo biosynthesis of triglycerides is also known as the phosphatidic acid pathway. All membrane-localized enzymes are coloured dark green in the image. First, dihydroxyacetone phosphate (or glycerone phosphate) from glycolysis is used by the cytoplasmic enzyme glycerol-3-phosphate dehydrogenase [NAD(+)] to synthesize sn-glycerol 3-phosphate. Second, the mitochondrial outer membrane enzyme glycerol-3-phosphate acyltransferase esterifies an acyl-group to the sn-1 position of sn-glycerol 3-phosphate to form 1-acyl-sn-glycerol 3-phosphate (lysophosphatidic acid or LPA). The next three steps are localized to the endoplasmic reticulum membrane. The enzyme 1-acyl-sn-glycerol-3-phosphate acyltransferase converts LPA into phosphatidic acid (1,2-diacyl-sn-glycerol 3-phosphate) by esterifying an acyl-group to the sn-2 position of the glycerol backbone. Next, phosphatidate phosphatase catalyzes the conversion of phosphatidic acid into diacylglycerol. Last, the enzyme diacylglycerol O-acyltransferase synthesizes triacylglycerol from diacylglycerol and a fatty acyl-CoA.

Proteins
Probable glycerol-3-phosphate dehydrogenase 2 (gpdh-2, P34517); O-acyltransferase (mboa-2, Q9NCE1); LiPIN (Mammalian lipodystrophy associated) homolog (lpin-1, Q9XXT5); Putative 1-acyl-sn-glycerol-3-phosphate acyltransferase acl-1 (acl-1, Q93841); Probable glycerol-3-phosphate acyltransferase, mitochondrial (acl-6, Q22949)

Metabolites
Coenzyme A; DG(i-15:0/16:0/0:0); Dihydroxyacetone phosphate; Glycerol 3-phosphate; Hydrogen Ion; Isopentadecanoyl-CoA; LPA(i-15:0/0:0); NAD; NADH; PA(i-15:0/16:0); Palmityl-CoA; Phosphate; TG(i-15:0/16:0/18:3(6Z,9Z,12Z)); Water; gamma-Linolenoyl-CoA

Reactions and transport
1. NADH + Dihydroxyacetone phosphate + Hydrogen Ion => NAD + Glycerol 3-phosphate; catalysed by Glycerol-3-phosphate dehydrogenase [NAD(+)], cytoplasmic (gpdh-2)
2. Isopentadecanoyl-CoA + Glycerol 3-phosphate => Coenzyme A + LPA(i-15:0/0:0); catalysed by Probable glycerol-3-phosphate acyltransferase, mitochondrial (acl-6)
3. Transport: LPA(i-15:0/0:0) [Mitochondrial Outer Membrane] => LPA(i-15:0/0:0) [Endoplasmic Reticulum Membrane]
4. LPA(i-15:0/0:0) + Palmityl-CoA => Coenzyme A + PA(i-15:0/16:0); catalysed by Putative 1-acyl-sn-glycerol-3-phosphate acyltransferase acl-1 (acl-1)
5. Water + PA(i-15:0/16:0) => DG(i-15:0/16:0/0:0) + Phosphate; catalysed by LiPIN (Mammalian lipodystrophy associated) homolog (lpin-1)
6. DG(i-15:0/16:0/0:0) + gamma-Linolenoyl-CoA => Coenzyme A + TG(i-15:0/16:0/18:3(6Z,9Z,12Z)); catalysed by O-acyltransferase (mboa-2)

Linked pathways
Glycolysis via Dihydroxyacetone phosphate

References
PMID 8944226, PMID 28978773, PMID 26121959, PMID 7906398, PMID 9851916, PMID 11171173